A KEGG organism pathway
Organism: Clostridium perfringens 13 (Prokaryotes > Bacteria > Clostridia > Clostridium)
The steps and any description are KEGG's general ones. This genome's genes are matched to them by orthology.

## Reaction sequence 1
1. alpha-D-Glucose => alpha-D-Glucose 6-phosphate. ATP + alpha-D-Glucose <=> ADP + alpha-D-Glucose 6-phosphate (R01786, EC 2.7.1.2). Catalysed by glucokinase: CPE0081.
2. alpha-D-Glucose 6-phosphate <=> D-Fructose 6-phosphate (R13199, EC 5.3.1.9). Catalysed by glucose-6-phosphate isomerase: CPE2267.
3. D-Fructose 6-phosphate => D-Fructose 1,6-bisphosphate. ATP + D-Fructose 6-phosphate <=> ADP + D-Fructose 1,6-bisphosphate (R00756, EC 2.7.1.11). Catalysed by 6-phosphofructokinase 1: CPE0361; ATP-dependent phosphofructokinase / diphosphate-dependent phosphofructokinase: CPE1185, CPE1467.
4. D-Fructose 1,6-bisphosphate <=> Glycerone phosphate + D-Glyceraldehyde 3-phosphate (R01068, EC 4.1.2.13). Catalysed by fructose-bisphosphate aldolase, class II: CPE0086, CPE1350.
5. Glycerone phosphate <=> D-Glyceraldehyde 3-phosphate. D-Glyceraldehyde 3-phosphate <=> Glycerone phosphate (R01015, EC 5.3.1.1). Catalysed by triosephosphate isomerase (TIM): CPE1302.
6. D-Glyceraldehyde 3-phosphate <=> 3-Phospho-D-glyceroyl phosphate. D-Glyceraldehyde 3-phosphate + Orthophosphate + NAD+ <=> 3-Phospho-D-glyceroyl phosphate + NADH + H+ (R01061, EC 1.2.1.12). Catalysed by glyceraldehyde 3-phosphate dehydrogenase (phosphorylating): CPE1304.
7. 3-Phospho-D-glyceroyl phosphate <=> 3-Phospho-D-glycerate. ATP + 3-Phospho-D-glycerate <=> ADP + 3-Phospho-D-glyceroyl phosphate (R01512, EC 2.7.2.3). Catalysed by phosphoglycerate kinase: CPE1303.
8. 3-Phospho-D-glycerate <=> 2-Phospho-D-glycerate. 2-Phospho-D-glycerate <=> 3-Phospho-D-glycerate (R01518, EC 5.4.2.12). Catalysed by 2,3-bisphosphoglycerate-independent phosphoglycerate mutase: CPE1301.
9. 2-Phospho-D-glycerate <=> Phosphoenolpyruvate. 2-Phospho-D-glycerate <=> Phosphoenolpyruvate + H2O (R00658, EC 4.2.1.11). Catalysed by enolase 1/2/3: CPE1299.
10. Phosphoenolpyruvate => Pyruvate. ATP + Pyruvate <=> ADP + Phosphoenolpyruvate (R00200, EC 2.7.1.40). Catalysed by pyruvate kinase: CPE0362, CPE1025, CPE2149.

## Reaction sequence 2
1. D-Fructose 6-phosphate + D-Glyceraldehyde 3-phosphate <=> D-Erythrose 4-phosphate + D-Xylulose 5-phosphate (R01067, EC 2.2.1.1). Catalysed by transketolase: CPE0296, CPE0297.
2. D-Erythrose 4-phosphate + D-Fructose 6-phosphate <=> Sedoheptulose 7-phosphate + D-Glyceraldehyde 3-phosphate. Sedoheptulose 7-phosphate + D-Glyceraldehyde 3-phosphate <=> D-Erythrose 4-phosphate + D-Fructose 6-phosphate (R08575, EC 2.2.1.2). Catalysed by transaldolase: CPE0692.
3. Sedoheptulose 7-phosphate + D-Glyceraldehyde 3-phosphate <=> D-Ribose 5-phosphate + D-Xylulose 5-phosphate (R01641, EC 2.2.1.1). Catalysed by transketolase: CPE0296, CPE0297.
4. D-Xylulose 5-phosphate <=> D-Ribulose 5-phosphate. D-Ribulose 5-phosphate <=> D-Xylulose 5-phosphate (R01529, EC 5.1.3.1). Catalysed by ribulose-phosphate 3-epimerase: CPE1736.
5. D-Ribulose 5-phosphate <=> D-Ribose 5-phosphate. D-Ribose 5-phosphate <=> D-Ribulose 5-phosphate (R01056, EC 5.3.1.6). Catalysed by ribose 5-phosphate isomerase B: CPE2198.

## Reaction sequence 3
1. L-Serine => O-Acetyl-L-serine. L-Serine + Acetyl-CoA <=> O-Acetyl-L-serine + CoA (R00586, EC 2.3.1.30). Catalysed by serine O-acetyltransferase: CPE1321.
2. O-Acetyl-L-serine + Hydrogen sulfide => L-Cysteine. O-Acetyl-L-serine + Hydrogen sulfide <=> L-Cysteine + Acetate (R00897, EC 2.5.1.47). Catalysed by cysteine synthase: CPE0177, CPE1322.

## Reaction sequence 4
1. Acetyl-CoA <=> Acetyl phosphate. Acetyl-CoA + Orthophosphate <=> CoA + Acetyl phosphate (R00230, EC 2.3.1.8). Catalysed by phosphate acetyltransferase: CPE1725.
2. Acetyl phosphate <=> Acetate. ATP + Acetate <=> ADP + Acetyl phosphate (R00315, EC 2.7.2.1). Catalysed by acetate kinase: CPE0217, CPE1724.

## Reaction sequence 5 (genes listed for only part of it)
1. D-Gluconic acid => 2-Dehydro-3-deoxy-D-gluconate. Reaction R01538. No gene is listed for this step.
2. 2-Dehydro-3-deoxy-D-gluconate => 2-Dehydro-3-deoxy-6-phospho-D-gluconate. ATP + 2-Dehydro-3-deoxy-D-gluconate <=> ADP + 2-Dehydro-3-deoxy-6-phospho-D-gluconate (R01541, EC 2.7.1.45). Catalysed by 2-dehydro-3-deoxygluconokinase: CPE0146.
3. 2-Dehydro-3-deoxy-6-phospho-D-gluconate <=> D-Glyceraldehyde 3-phosphate + Pyruvate (R05605, EC 4.1.2.14). Catalysed by 2-dehydro-3-deoxyphosphogluconate aldolase / (4S)-4-hydroxy-2-oxoglutarate aldolase: CPE0150.
4. D-Glyceraldehyde 3-phosphate <=> 3-Phospho-D-glyceroyl phosphate. Reaction R01061 (CPE1304), as in step 6 of reaction sequence 1.
5. 3-Phospho-D-glyceroyl phosphate <=> 3-Phospho-D-glycerate. Reaction R01512 (CPE1303), as in step 7 of reaction sequence 1.

## Reaction sequence 6 (genes listed for only part of it)
1. Phosphoenolpyruvate => Oxaloacetate. Orthophosphate + Oxaloacetate <=> H2O + Phosphoenolpyruvate + CO2 (R00345, EC 4.1.1.31). Catalysed by phosphoenolpyruvate carboxylase: CPE1094.
2. Oxaloacetate <=> (S)-Malate. Reaction R00343. No gene is listed for this step.
3. (S)-Malate <=> Pyruvate + CO2. Reaction R00216. No gene is listed for this step.
4. Pyruvate => Phosphoenolpyruvate. ATP + Pyruvate + Orthophosphate <=> AMP + Phosphoenolpyruvate + Diphosphate (R00206, EC 2.7.9.1). Catalysed by pyruvate, orthophosphate dikinase: CPE2011.

## Further reactions
* Acetyl-CoA => Malonyl-CoA. ATP + Acetyl-CoA + HCO3- <=> ADP + Orthophosphate + Malonyl-CoA (R00742, EC 6.4.1.2). Catalysed by acetyl-CoA carboxylase, biotin carboxylase subunit: CPE1074; acetyl-CoA carboxylase carboxyl transferase subunit alpha: CPE1076; acetyl-CoA carboxylase carboxyl transferase subunit beta: CPE1075; acetyl-CoA carboxylase biotin carboxyl carrier protein: CPE1072.
* Crotonoyl-CoA <=> (S)-3-Hydroxybutanoyl-CoA. (S)-3-Hydroxybutanoyl-CoA <=> Crotonoyl-CoA + H2O (R03026, EC 4.2.1.150). Catalysed by short-chain-enoyl-CoA hydratase: CPE0095, CPE2301.
* Acetoacetyl-CoA <=> Acetyl-CoA. 2 Acetyl-CoA <=> CoA + Acetoacetyl-CoA (R00238, EC 2.3.1.9). Catalysed by acetyl-CoA C-acetyltransferase: CPE2195.
* Acetyl-CoA <=> Pyruvate. 2 Reduced ferredoxin + Acetyl-CoA + CO2 + 2 H+ <=> 2 Oxidized ferredoxin + Pyruvate + CoA (R01196, EC 1.2.7.1). Catalysed by pyruvate-ferredoxin/flavodoxin oxidoreductase: CPE2061.
* D-Erythrose 4-phosphate + Glycerone phosphate => Sedoheptulose 1,7-bisphosphate. Sedoheptulose 1,7-bisphosphate <=> Glycerone phosphate + D-Erythrose 4-phosphate (R01829, EC 4.1.2.13). Catalysed by fructose-bisphosphate aldolase, class II: CPE0086, CPE1350.
* Acetyl-CoA <=> Pyruvate. Pyruvate + CoA + Oxidized flavodoxin <=> Acetyl-CoA + CO2 + Reduced flavodoxin (R10866, EC 1.2.8.1). Catalysed by pyruvate-ferredoxin/flavodoxin oxidoreductase: CPE2061.
* Glycine => L-Serine. 5,10-Methylenetetrahydrofolate + Glycine + H2O <=> Tetrahydrofolate + L-Serine (R00945, EC 2.1.2.1). Catalysed by glycine hydroxymethyltransferase: CPE1929.
* D-Glucono-1,5-lactone 6-phosphate => 6-Phospho-D-gluconate. D-Glucono-1,5-lactone 6-phosphate + H2O <=> 6-Phospho-D-gluconate (R02035, EC 3.1.1.31). Catalysed by 6-phosphogluconolactonase: CPE0974.
* (S)-Malate <=> Pyruvate. (S)-Malate + NAD+ <=> Pyruvate + CO2 + NADH + H+ (R00214, EC 1.1.1.38). Catalysed by malate dehydrogenase (oxaloacetate-decarboxylating): CPE1151.
* CO2 <=> CO. CO + H2O + 2 Oxidized ferredoxin <=> CO2 + 2 Reduced ferredoxin + 2 H+ (R07157, EC 1.2.7.4). Catalysed by anaerobic carbon-monoxide dehydrogenase iron sulfur subunit: CPE1796.
* Formate + Tetrahydrofolate => 10-Formyltetrahydrofolate. Tetrahydrofolate + Formate + ATP <=> ADP + Orthophosphate + 10-Formyltetrahydrofolate (R00943, EC 6.3.4.3). Catalysed by formate--tetrahydrofolate ligase: CPE2469.
* 10-Formyltetrahydrofolate => 5,10-Methenyltetrahydrofolate. 5,10-Methenyltetrahydrofolate + H2O <=> 10-Formyltetrahydrofolate + H+ (R01655, EC 3.5.4.9). Catalysed by methylenetetrahydrofolate dehydrogenase (NADP+) / methenyltetrahydrofolate cyclohydrolase: CPE1823; methenyltetrahydrofolate cyclohydrolase: CPE1868.
* 5,10-Methenyltetrahydrofolate => 5,10-Methylenetetrahydrofolate. 5,10-Methylenetetrahydrofolate + NADP+ <=> 5,10-Methenyltetrahydrofolate + NADPH (R01220, EC 1.5.1.5). Catalysed by methylenetetrahydrofolate dehydrogenase (NADP+) / methenyltetrahydrofolate cyclohydrolase: CPE1823.
* Propanoyl-CoA => Propenoyl-CoA. Electron-transferring flavoprotein + Propanoyl-CoA <=> Reduced electron-transferring flavoprotein + Propenoyl-CoA (R04432, EC 1.3.8.1). Catalysed by butyryl-CoA dehydrogenase: CPE0097, CPE2300.
* 3-Phospho-D-glycerate => 3-Phosphonooxypyruvate. 3-Phospho-D-glycerate + NAD+ <=> 3-Phosphonooxypyruvate + NADH + H+ (R01513, EC 1.1.1.95). Catalysed by D-3-phosphoglycerate dehydrogenase / 2-oxoglutarate reductase: CPE0054.
* D-Ribose 5-phosphate <=> 5-Phospho-alpha-D-ribose 1-diphosphate. ATP + D-Ribose 5-phosphate <=> AMP + 5-Phospho-alpha-D-ribose 1-diphosphate (R01049, EC 2.7.6.1). Catalysed by ribose-phosphate pyrophosphokinase: CPE1549, CPE2489.
* Succinate semialdehyde <=> 4-Hydroxybutanoic acid. 4-Hydroxybutanoic acid + NAD+ <=> Succinate semialdehyde + NADH + H+ (R01644, EC 1.1.1.61). Catalysed by 4-hydroxybutyrate dehydrogenase: CPE0539.
* Crotonoyl-CoA => Butanoyl-CoA. Butanoyl-CoA + NAD+ <=> Crotonoyl-CoA + NADH + H+ (R01171, EC 1.3.1.44). Catalysed by enoyl-[acyl-carrier protein] reductase / trans-2-enoyl-CoA reductase (NAD+): CPE2074.
* Butanoyl-CoA => Crotonoyl-CoA. Butanoyl-CoA + FAD <=> FADH2 + Crotonoyl-CoA (R01175, EC 1.3.8.1). Catalysed by butyryl-CoA dehydrogenase: CPE0097, CPE2300.
* (S)-3-Hydroxybutanoyl-CoA <=> Acetoacetyl-CoA. (S)-3-Hydroxybutanoyl-CoA + NADP+ <=> Acetoacetyl-CoA + NADPH + H+ (R01976, EC 1.1.1.157). Catalysed by 3-hydroxybutyryl-CoA dehydrogenase: CPE2297.
* D-Glyceraldehyde 3-phosphate => 3-Phospho-D-glycerate. D-Glyceraldehyde 3-phosphate + NADP+ + H2O <=> 3-Phospho-D-glycerate + NADPH + H+ (R01058, EC 1.2.1.9). Catalysed by glyceraldehyde-3-phosphate dehydrogenase (NADP+): CPE2438.
* alpha-D-Glucose 6-phosphate <=> beta-D-Fructose 6-phosphate (R02740, EC 5.3.1.9). Catalysed by glucose-6-phosphate isomerase: CPE2267.
* L-Serine => Ammonia + Pyruvate. L-Serine <=> Pyruvate + Ammonia (R00220, EC 4.3.1.17, 4.3.1.19). Catalysed by L-serine dehydratase: CPE0988, CPE0989, CPE2623, CPE2624; threonine dehydratase: CPE1165.
* Ammonia => Carbamoyl phosphate. ATP + Ammonia + HCO3- <=> ADP + Carbamoyl phosphate + H2O (R00150, EC 2.7.2.2). Catalysed by carbamate kinase: CPE0171.

This pathway is Carbon metabolism - Clostridium perfringens 13.
KEGG pathway cpe01200
Class: Pathway map

Carbon metabolism is the most basic aspect of life. This map presents an overall view of central carbon metabolism, where the number of carbons is shown for each compound denoted by a circle, excluding a cofactor (CoA, CoM, THF, or THMPT) that is replaced by an asterisk. The map contains carbon utilization pathways of glycolysis (map00010), pentose phosphate pathway (map00030), and citrate cycle (map00020), and six known carbon fixation pathways (map00710 and map00720) as well as some pathways of methane metabolism (map00680). The six carbon fixation pathways are: (1) reductive pentose phosphate cycle (Calvin cycle) in plants and cyanobacteria that perform oxygenic photosynthesis, (2) reductive citrate cycle in photosynthetic green sulfur bacteria and some chemolithoautotrophs, (3) 3-hydroxypropionate bi-cycle in photosynthetic green nonsulfur bacteria, two variants of 4-hydroxybutyrate pathways in Crenarchaeota called (4) hydroxypropionate-hydroxybutyrate cycle and (5) dicarboxylate-hydroxybutyrate cycle, and (6) reductive acetyl-CoA pathway in methanogenic bacteria.

## Modules complete in this genome
* Cysteine biosynthesis, serine => cysteine (M00021)
* Glycolysis, core module involving three-carbon compounds (M00002)
* PRPP biosynthesis, ribose-5P => PRPP (M00005)
* Glycolysis (Embden-Meyerhof pathway), glucose => pyruvate (M00001)
* Pentose phosphate pathway, non-oxidative phase, fructose-6P => ribose-5P (M00007)
* Phosphate acetyltransferase-acetate kinase pathway, acetyl-CoA => acetate (M00579)
* Pyruvate oxidation, pyruvate => acetyl-CoA (M00307)
